SRR9220139.asm1 (Gibbons-Lab/2021_microbiome_course_data): Purine metabolism (De novo)
Organism: an organism or community that the file does not name
3 reactions and 4 genes.
The model file names no subsystems; reactions are grouped by the subsystem or pathway that their identifiers have in BiGG, VMH, KEGG or MetaCyc, so a group may be only a fragment of its pathway.

1. Phosphoribosylamine---glycine ligase (PPRGL), EC 6.3.4.13
   ATP + Glycine + 5-Phospho-beta-D-ribosylamine <-> ADP + N1-(5-Phospho-D-ribosyl)glycinamide + H+ + Phosphate  (cytosol)
   Genes: k141_143_27

2. Phosphoribosylformylglycinamidine cyclo-ligase (PRFGCL), EC 6.3.3.1
   ATP + 2-(Formamido)-N1-(5-phospho-D-ribosyl)acetamidine -> ADP + 5-amino-1-(5-phospho-D-ribosyl)imidazole + Phosphate + H+  (cytosol)
   Genes: k141_120_42

3. Phosphoribosylaminoimidazole carboxylase  ATP dependent (AIRC1)
   5-amino-1-(5-phospho-D-ribosyl)imidazole + ATP + CO2 + H2O -> 5-amino-1-(5-phospho-D-ribosyl)imidazole-4-carboxylate + ADP + 2 H+ + Phosphate  (cytosol)
   Genes: k141_121_10 and k141_121_11